A KEGG organism pathway
Organism: Streptomyces solicamelliae (Prokaryotes > Bacteria > Actinomycetota > Streptomyces)
The steps and any description are KEGG's general ones. This genome's genes are matched to them by orthology.

Reaction sequence 1 (genes listed for only part of it)
Step 1: Palmitoyl-CoA => trans-Hexadec-2-enoyl-CoA. Palmitoyl-CoA + FAD <=> trans-Hexadec-2-enoyl-CoA + FADH2 (R01279, EC 1.3.3.6, 1.3.8.7, 1.3.8.8). Catalysed by acyl-CoA oxidase: ABZO31_28375; acyl-CoA dehydrogenase: ABZO31_05980, ABZO31_25565, ABZO31_25825, ABZO31_29530, ABZO31_31035; long-chain-acyl-CoA dehydrogenase: ABZO31_11525, ABZO31_27845.
Step 2: trans-Hexadec-2-enoyl-CoA <=> (S)-3-Hydroxyhexadecanoyl-CoA. (S)-3-Hydroxyhexadecanoyl-CoA <=> trans-Hexadec-2-enoyl-CoA + H2O (R04738, EC 4.2.1.17). Catalysed by enoyl-CoA hydratase: ABZO31_23495; 3-hydroxyacyl-CoA dehydrogenase / enoyl-CoA hydratase / 3-hydroxybutyryl-CoA epimerase: ABZO31_27855.
Step 3: (S)-3-Hydroxyhexadecanoyl-CoA <=> 3-Oxopalmitoyl-CoA. (S)-3-Hydroxyhexadecanoyl-CoA + NAD+ <=> 3-Oxopalmitoyl-CoA + NADH + H+ (R04737, EC 1.1.1.35). Catalysed by 3-hydroxyacyl-CoA dehydrogenase / enoyl-CoA hydratase / 3-hydroxybutyryl-CoA epimerase: ABZO31_27855.
Step 4: 3-Oxopalmitoyl-CoA <=> Tetradecanoyl-CoA + Acetyl-CoA. Tetradecanoyl-CoA + Acetyl-CoA <=> CoA + 3-Oxopalmitoyl-CoA (R03991, EC 2.3.1.16). Catalysed by acetyl-CoA acyltransferase: ABZO31_04110, ABZO31_07755, ABZO31_09325, ABZO31_09515, ABZO31_25950.
Step 5: Tetradecanoyl-CoA => trans-Tetradec-2-enoyl-CoA. Tetradecanoyl-CoA + FAD <=> trans-Tetradec-2-enoyl-CoA + FADH2 (R03990, EC 1.3.3.6, 1.3.8.7, 1.3.8.8). Catalysed by acyl-CoA oxidase: ABZO31_28375; acyl-CoA dehydrogenase: ABZO31_05980, ABZO31_25565, ABZO31_25825, ABZO31_29530, ABZO31_31035; long-chain-acyl-CoA dehydrogenase: ABZO31_11525, ABZO31_27845.
Step 6: trans-Tetradec-2-enoyl-CoA <=> (S)-3-Hydroxytetradecanoyl-CoA. (S)-3-Hydroxytetradecanoyl-CoA <=> trans-Tetradec-2-enoyl-CoA + H2O (R04740, EC 4.2.1.17). Catalysed by enoyl-CoA hydratase: ABZO31_23495; 3-hydroxyacyl-CoA dehydrogenase / enoyl-CoA hydratase / 3-hydroxybutyryl-CoA epimerase: ABZO31_27855.
Step 7: (S)-3-Hydroxytetradecanoyl-CoA <=> 3-Oxotetradecanoyl-CoA. (S)-3-Hydroxytetradecanoyl-CoA + NAD+ <=> 3-Oxotetradecanoyl-CoA + NADH (R04739, EC 1.1.1.35). Catalysed by 3-hydroxyacyl-CoA dehydrogenase / enoyl-CoA hydratase / 3-hydroxybutyryl-CoA epimerase: ABZO31_27855.
Step 8: 3-Oxotetradecanoyl-CoA <=> Lauroyl-CoA + Acetyl-CoA. Lauroyl-CoA + Acetyl-CoA <=> CoA + 3-Oxotetradecanoyl-CoA (R03858, EC 2.3.1.16). Catalysed by acetyl-CoA acyltransferase: ABZO31_04110, ABZO31_07755, ABZO31_09325, ABZO31_09515, ABZO31_25950.
Step 9: Lauroyl-CoA => 2-trans-Dodecenoyl-CoA. Lauroyl-CoA + FAD <=> 2-trans-Dodecenoyl-CoA + FADH2 (R03857, EC 1.3.3.6, 1.3.8.7, 1.3.8.8). Catalysed by acyl-CoA oxidase: ABZO31_28375; acyl-CoA dehydrogenase: ABZO31_05980, ABZO31_25565, ABZO31_25825, ABZO31_29530, ABZO31_31035; long-chain-acyl-CoA dehydrogenase: ABZO31_11525, ABZO31_27845.
Step 10: 2-trans-Dodecenoyl-CoA <=> (S)-3-Hydroxydodecanoyl-CoA. (S)-3-Hydroxydodecanoyl-CoA <=> 2-trans-Dodecenoyl-CoA + H2O (R04170, EC 4.2.1.17). Catalysed by enoyl-CoA hydratase: ABZO31_23495; 3-hydroxyacyl-CoA dehydrogenase / enoyl-CoA hydratase / 3-hydroxybutyryl-CoA epimerase: ABZO31_27855.
Step 11: (S)-3-Hydroxydodecanoyl-CoA <=> 3-Oxododecanoyl-CoA. (S)-3-Hydroxydodecanoyl-CoA + NAD+ <=> 3-Oxododecanoyl-CoA + NADH + H+ (R04741, EC 1.1.1.35). Catalysed by 3-hydroxyacyl-CoA dehydrogenase / enoyl-CoA hydratase / 3-hydroxybutyryl-CoA epimerase: ABZO31_27855.
Step 12: 3-Oxododecanoyl-CoA <=> Decanoyl-CoA + Acetyl-CoA. Decanoyl-CoA + Acetyl-CoA <=> CoA + 3-Oxododecanoyl-CoA (R04742, EC 2.3.1.16). Catalysed by acetyl-CoA acyltransferase: ABZO31_04110, ABZO31_07755, ABZO31_09325, ABZO31_09515, ABZO31_25950.
Step 13: Decanoyl-CoA => trans-Dec-2-enoyl-CoA. Decanoyl-CoA + FAD <=> trans-Dec-2-enoyl-CoA + FADH2 (R04754, EC 1.3.3.6, 1.3.8.7, 1.3.8.8). Catalysed by acyl-CoA oxidase: ABZO31_28375; acyl-CoA dehydrogenase: ABZO31_05980, ABZO31_25565, ABZO31_25825, ABZO31_29530, ABZO31_31035; long-chain-acyl-CoA dehydrogenase: ABZO31_11525, ABZO31_27845.
Step 14: trans-Dec-2-enoyl-CoA <=> (S)-Hydroxydecanoyl-CoA. (S)-Hydroxydecanoyl-CoA <=> trans-Dec-2-enoyl-CoA + H2O (R04744, EC 4.2.1.17). Catalysed by enoyl-CoA hydratase: ABZO31_23495; 3-hydroxyacyl-CoA dehydrogenase / enoyl-CoA hydratase / 3-hydroxybutyryl-CoA epimerase: ABZO31_27855.
Step 15: (S)-Hydroxydecanoyl-CoA <=> 3-Oxodecanoyl-CoA. Reaction R04743. No gene is listed for this step.
Step 16: 3-Oxodecanoyl-CoA <=> Octanoyl-CoA + Acetyl-CoA. Octanoyl-CoA + Acetyl-CoA <=> CoA + 3-Oxodecanoyl-CoA (R03778, EC 2.3.1.16). Catalysed by acetyl-CoA acyltransferase: ABZO31_04110, ABZO31_07755, ABZO31_09325, ABZO31_09515, ABZO31_25950.
Step 17: Octanoyl-CoA => trans-Oct-2-enoyl-CoA. Octanoyl-CoA + FAD <=> trans-Oct-2-enoyl-CoA + FADH2 (R03777, EC 1.3.3.6, 1.3.8.7, 1.3.8.8). Catalysed by acyl-CoA oxidase: ABZO31_28375; acyl-CoA dehydrogenase: ABZO31_05980, ABZO31_25565, ABZO31_25825, ABZO31_29530, ABZO31_31035; long-chain-acyl-CoA dehydrogenase: ABZO31_11525, ABZO31_27845.
Step 18: trans-Oct-2-enoyl-CoA <=> (S)-3-Hydroxyoctanoyl-CoA. (S)-3-Hydroxyoctanoyl-CoA <=> trans-Oct-2-enoyl-CoA + H2O (R04746, EC 4.2.1.17). Catalysed by enoyl-CoA hydratase: ABZO31_23495; 3-hydroxyacyl-CoA dehydrogenase / enoyl-CoA hydratase / 3-hydroxybutyryl-CoA epimerase: ABZO31_27855.
Step 19: (S)-3-Hydroxyoctanoyl-CoA <=> 3-Oxooctanoyl-CoA. (S)-3-Hydroxyoctanoyl-CoA + NAD+ <=> 3-Oxooctanoyl-CoA + NADH + H+ (R04745, EC 1.1.1.35). Catalysed by 3-hydroxyacyl-CoA dehydrogenase / enoyl-CoA hydratase / 3-hydroxybutyryl-CoA epimerase: ABZO31_27855.
Step 20: 3-Oxooctanoyl-CoA <=> Hexanoyl-CoA + Acetyl-CoA. Hexanoyl-CoA + Acetyl-CoA <=> CoA + 3-Oxooctanoyl-CoA (R04747, EC 2.3.1.16). Catalysed by acetyl-CoA acyltransferase: ABZO31_04110, ABZO31_07755, ABZO31_09325, ABZO31_09515, ABZO31_25950.
Step 21: Hexanoyl-CoA => trans-Hex-2-enoyl-CoA. Hexanoyl-CoA + FAD <=> trans-Hex-2-enoyl-CoA + FADH2 (R04751, EC 1.3.3.6, 1.3.8.7, 1.3.8.8). Catalysed by acyl-CoA oxidase: ABZO31_28375; acyl-CoA dehydrogenase: ABZO31_05980, ABZO31_25565, ABZO31_25825, ABZO31_29530, ABZO31_31035; long-chain-acyl-CoA dehydrogenase: ABZO31_11525, ABZO31_27845.
Step 22: trans-Hex-2-enoyl-CoA <=> (S)-Hydroxyhexanoyl-CoA. (S)-Hydroxyhexanoyl-CoA <=> trans-Hex-2-enoyl-CoA + H2O (R04749, EC 4.2.1.17). Catalysed by enoyl-CoA hydratase: ABZO31_23495; 3-hydroxyacyl-CoA dehydrogenase / enoyl-CoA hydratase / 3-hydroxybutyryl-CoA epimerase: ABZO31_27855.
Step 23: (S)-Hydroxyhexanoyl-CoA <=> 3-Oxohexanoyl-CoA. (S)-Hydroxyhexanoyl-CoA + NAD+ <=> 3-Oxohexanoyl-CoA + NADH + H+ (R04748, EC 1.1.1.35). Catalysed by 3-hydroxyacyl-CoA dehydrogenase / enoyl-CoA hydratase / 3-hydroxybutyryl-CoA epimerase: ABZO31_27855.
Step 24: 3-Oxohexanoyl-CoA <=> Butanoyl-CoA + Acetyl-CoA. Acetyl-CoA + Butanoyl-CoA <=> CoA + 3-Oxohexanoyl-CoA (R01177, EC 2.3.1.16, 2.3.1.9). Catalysed by acetyl-CoA C-acetyltransferase: ABZO31_01585, ABZO31_13025, ABZO31_19095, ABZO31_23195, ABZO31_27850; acetyl-CoA acyltransferase: ABZO31_04110, ABZO31_07755, ABZO31_09325, ABZO31_09515, ABZO31_25950.
Step 25: Butanoyl-CoA <=> Crotonoyl-CoA. Butanoyl-CoA + FAD <=> FADH2 + Crotonoyl-CoA (R01175, EC 1.3.3.6, 1.3.8.7). Catalysed by acyl-CoA oxidase: ABZO31_28375; acyl-CoA dehydrogenase: ABZO31_05980, ABZO31_25565, ABZO31_25825, ABZO31_29530, ABZO31_31035.
Step 26: Crotonoyl-CoA <=> (S)-3-Hydroxybutanoyl-CoA. (S)-3-Hydroxybutanoyl-CoA <=> Crotonoyl-CoA + H2O (R03026, EC 4.2.1.17). Catalysed by enoyl-CoA hydratase: ABZO31_23495; 3-hydroxyacyl-CoA dehydrogenase / enoyl-CoA hydratase / 3-hydroxybutyryl-CoA epimerase: ABZO31_27855.
Step 27: (S)-3-Hydroxybutanoyl-CoA <=> Acetoacetyl-CoA. (S)-3-Hydroxybutanoyl-CoA + NAD+ <=> Acetoacetyl-CoA + NADH + H+ (R01975, EC 1.1.1.35). Catalysed by 3-hydroxyacyl-CoA dehydrogenase / enoyl-CoA hydratase / 3-hydroxybutyryl-CoA epimerase: ABZO31_27855.
Step 28: Acetoacetyl-CoA <=> Acetyl-CoA. 2 Acetyl-CoA <=> CoA + Acetoacetyl-CoA (R00238, EC 2.3.1.16, 2.3.1.9). Catalysed by acetyl-CoA C-acetyltransferase: ABZO31_01585, ABZO31_13025, ABZO31_19095, ABZO31_23195, ABZO31_27850; acetyl-CoA acyltransferase: ABZO31_04110, ABZO31_07755, ABZO31_09325, ABZO31_09515, ABZO31_25950.

Reaction sequence 2 (genes listed for only part of it)
Step 1: Acetyl-CoA => Malonyl-CoA. ATP + Acetyl-CoA + HCO3- <=> ADP + Orthophosphate + Malonyl-CoA (R00742, EC 6.4.1.2). Catalysed by acetyl-CoA/propionyl-CoA/long-chain acyl-CoA carboxylase, biotin carboxylase, biotin carboxyl carrier protein: ABZO31_20855.
Step 2: Malonyl-CoA => Malonyl-[acyl-carrier protein]. Malonyl-CoA + Acyl-carrier protein <=> CoA + Malonyl-[acyl-carrier protein] (R01626, EC 2.3.1.39). Catalysed by [acyl-carrier-protein] S-malonyltransferase: ABZO31_09820.
Step 3: From the substrate of step 1: Acetyl-CoA => Acetyl-[acyl-carrier protein]. Reaction R01624. No gene is listed for this step.
Step 4: Acetyl-[acyl-carrier protein] + Malonyl-[acyl-carrier protein] => Acetoacetyl-[acp]. Acetyl-[acyl-carrier protein] + Malonyl-[acyl-carrier protein] <=> Acetoacetyl-[acp] + CO2 + Acyl-carrier protein (R04355, EC 2.3.1.179). Catalysed by 3-oxoacyl-[acyl-carrier-protein] synthase II: fabF (ABZO31_09835), ABZO31_25610.
- Alternative to steps 3-4: Acetyl-CoA + Malonyl-[acyl-carrier protein] => Acetoacetyl-[acp]. Acetyl-CoA + Malonyl-[acyl-carrier protein] <=> Acetoacetyl-[acp] + CoA + CO2 (R10707, EC 2.3.1.180). Catalysed by 3-oxoacyl-[acyl-carrier-protein] synthase III: ABZO31_09825, ABZO31_11675, ABZO31_27560.

Further reactions
- Acetoacetyl-[acp] => (3R)-3-Hydroxybutanoyl-[acyl-carrier protein]. (3R)-3-Hydroxybutanoyl-[acyl-carrier protein] + NADP+ <=> Acetoacetyl-[acp] + NADPH + H+ (R04533, EC 1.1.1.100). Catalysed by 3-oxoacyl-[acyl-carrier protein] reductase: fabG (ABZO31_04180), fabG (ABZO31_06735), ABZO31_06860, fabG (ABZO31_11590), ABZO31_11660, ABZO31_19090, ABZO31_24915, ABZO31_26925.
- Butyryl-[acp] + Malonyl-[acyl-carrier protein] => 3-Oxohexanoyl-[acp]. Butyryl-[acp] + Malonyl-[acyl-carrier protein] <=> 3-Oxohexanoyl-[acp] + CO2 + Acyl-carrier protein (R04952, EC 2.3.1.179). Catalysed by 3-oxoacyl-[acyl-carrier-protein] synthase II: fabF, ABZO31_25610.
- 3-Oxohexanoyl-[acp] => (3R)-3-Hydroxyhexanoyl-[acyl-carrier protein]. (3R)-3-Hydroxyhexanoyl-[acyl-carrier protein] + NADP+ <=> 3-Oxohexanoyl-[acp] + NADPH + H+ (R04953, EC 1.1.1.100). Catalysed by 3-oxoacyl-[acyl-carrier protein] reductase: fabG, ABZO31_06860, ABZO31_11660, ABZO31_19090, ABZO31_24915, ABZO31_26925.
- Hexanoyl-[acp] + Malonyl-[acyl-carrier protein] => 3-Oxooctanoyl-[acp]. Hexanoyl-[acp] + Malonyl-[acyl-carrier protein] <=> 3-Oxooctanoyl-[acp] + CO2 + Acyl-carrier protein (R04957, EC 2.3.1.179). Catalysed by 3-oxoacyl-[acyl-carrier-protein] synthase II: fabF, ABZO31_25610.
- 3-Oxooctanoyl-[acp] => (3R)-3-Hydroxyoctanoyl-[acyl-carrier protein]. (3R)-3-Hydroxyoctanoyl-[acyl-carrier protein] + NADP+ <=> 3-Oxooctanoyl-[acp] + NADPH + H+ (R04536, EC 1.1.1.100). Catalysed by 3-oxoacyl-[acyl-carrier protein] reductase: fabG, ABZO31_06860, ABZO31_11660, ABZO31_19090, ABZO31_24915, ABZO31_26925.
- Octanoyl-[acp] + Malonyl-[acyl-carrier protein] => 3-Oxodecanoyl-[acp]. Octanoyl-[acp] + Malonyl-[acyl-carrier protein] <=> 3-Oxodecanoyl-[acp] + CO2 + Acyl-carrier protein (R04960, EC 2.3.1.179). Catalysed by 3-oxoacyl-[acyl-carrier-protein] synthase II: fabF, ABZO31_25610.
- 3-Oxodecanoyl-[acp] => (3R)-3-Hydroxydecanoyl-[acyl-carrier protein]. (3R)-3-Hydroxydecanoyl-[acyl-carrier protein] + NADP+ <=> 3-Oxodecanoyl-[acp] + NADPH (R04534, EC 1.1.1.100). Catalysed by 3-oxoacyl-[acyl-carrier protein] reductase: fabG, ABZO31_06860, ABZO31_11660, ABZO31_19090, ABZO31_24915, ABZO31_26925.
- Decanoyl-[acp] + Malonyl-[acyl-carrier protein] => 3-Oxododecanoyl-[acp]. Decanoyl-[acp] + Malonyl-[acyl-carrier protein] <=> 3-Oxododecanoyl-[acp] + CO2 + Acyl-carrier protein (R04963, EC 2.3.1.179). Catalysed by 3-oxoacyl-[acyl-carrier-protein] synthase II: fabF, ABZO31_25610.
- 3-Oxododecanoyl-[acp] => (3R)-3-Hydroxydodecanoyl-[acyl-carrier protein]. (3R)-3-Hydroxydodecanoyl-[acyl-carrier protein] + NADP+ <=> 3-Oxododecanoyl-[acp] + NADPH + H+ (R04964, EC 1.1.1.100). Catalysed by 3-oxoacyl-[acyl-carrier protein] reductase: fabG, ABZO31_06860, ABZO31_11660, ABZO31_19090, ABZO31_24915, ABZO31_26925.
- Dodecanoyl-[acyl-carrier protein] + Malonyl-[acyl-carrier protein] => 3-Oxotetradecanoyl-[acp]. Dodecanoyl-[acyl-carrier protein] + Malonyl-[acyl-carrier protein] <=> 3-Oxotetradecanoyl-[acp] + CO2 + Acyl-carrier protein (R04726, EC 2.3.1.179). Catalysed by 3-oxoacyl-[acyl-carrier-protein] synthase II: fabF, ABZO31_25610.
- 3-Oxotetradecanoyl-[acp] => (3R)-3-Hydroxytetradecanoyl-[acyl-carrier protein]. (3R)-3-Hydroxytetradecanoyl-[acyl-carrier protein] + NADP+ <=> 3-Oxotetradecanoyl-[acp] + NADPH + H+ (R04566, EC 1.1.1.100). Catalysed by 3-oxoacyl-[acyl-carrier protein] reductase: fabG, ABZO31_06860, ABZO31_11660, ABZO31_19090, ABZO31_24915, ABZO31_26925.
- Tetradecanoyl-[acp] + Malonyl-[acyl-carrier protein] => 3-Oxohexadecanoyl-[acp]. Tetradecanoyl-[acp] + Malonyl-[acyl-carrier protein] <=> 3-Oxohexadecanoyl-[acp] + CO2 + Acyl-carrier protein (R04968, EC 2.3.1.179). Catalysed by 3-oxoacyl-[acyl-carrier-protein] synthase II: fabF, ABZO31_25610.
- 3-Oxohexadecanoyl-[acp] => (3R)-3-Hydroxypalmitoyl-[acyl-carrier protein]. (3R)-3-Hydroxypalmitoyl-[acyl-carrier protein] + NADP+ <=> 3-Oxohexadecanoyl-[acp] + NADPH + H+ (R04543, EC 1.1.1.100). Catalysed by 3-oxoacyl-[acyl-carrier protein] reductase: fabG, ABZO31_06860, ABZO31_11660, ABZO31_19090, ABZO31_24915, ABZO31_26925.
- (6Z,9Z,12Z,15Z,18Z,21Z)-Tetracosahexaenoyl-CoA => (2E,6Z,9Z,12Z,15Z,18Z,21Z)-Tetracosaheptaenoyl-CoA. (6Z,9Z,12Z,15Z,18Z,21Z)-Tetracosahexaenoyl-CoA + Oxygen <=> (2E,6Z,9Z,12Z,15Z,18Z,21Z)-Tetracosaheptaenoyl-CoA + Hydrogen peroxide (R07934, EC 1.3.3.6). Catalysed by acyl-CoA oxidase: ABZO31_28375.
- (6Z,9Z,12Z,15Z,18Z)-Tetracosapentaenoyl-CoA => (2E,6Z,9Z,12Z,15Z,18Z)-Tetracosahexaenoyl-CoA. (6Z,9Z,12Z,15Z,18Z)-Tetracosapentaenoyl-CoA + Oxygen <=> (2E,6Z,9Z,12Z,15Z,18Z)-Tetracosahexaenoyl-CoA + Hydrogen peroxide (R07950, EC 1.3.3.6). Catalysed by acyl-CoA oxidase: ABZO31_28375.
- Hexadecanoic acid => Palmitoyl-CoA. ATP + Hexadecanoic acid + CoA <=> AMP + Palmitoyl-CoA + Diphosphate (R01280, EC 6.2.1.3). Catalysed by long-chain-fatty-acid---CoA ligase: ABZO31_01655, ABZO31_07705, ABZO31_08415, ABZO31_10480, ABZO31_19100, ABZO31_25535, ABZO31_27535, ABZO31_27745, ABZO31_28865, ABZO31_33675.
- Hexadecanoyl-[acp] => 3-Oxostearoyl-[acp]. Hexadecanoyl-[acp] + Malonyl-[acyl-carrier protein] <=> 3-Oxostearoyl-[acp] + Acyl-carrier protein + CO2 (R07762, EC 2.3.1.179). Catalysed by 3-oxoacyl-[acyl-carrier-protein] synthase II: fabF, ABZO31_25610.
- 3-Oxostearoyl-[acp] => (3R)-3-Hydroxyoctadecanoyl-[acyl-carrier protein]. 3-Oxostearoyl-[acp] + NADPH + H+ <=> (3R)-3-Hydroxyoctadecanoyl-[acyl-carrier protein] + NADP+ (R07763, EC 1.1.1.100). Catalysed by 3-oxoacyl-[acyl-carrier protein] reductase: fabG, ABZO31_06860, ABZO31_11660, ABZO31_19090, ABZO31_24915, ABZO31_26925.
- Links Octadecanoyl-[acyl-carrier protein] and Oleoyl-[acyl-carrier protein]. Octadecanoyl-[acyl-carrier protein] + 2 Reduced ferredoxin + Oxygen + 2 H+ <=> Oleoyl-[acyl-carrier protein] + 2 Oxidized ferredoxin + 2 H2O (R03370, EC 1.14.19.2). Catalysed by acyl-[acyl-carrier protein] desaturase: ABZO31_27790.
- Links Stearoyl-CoA and Oleoyl-CoA. Stearoyl-CoA + 2 Ferrocytochrome b5 + Oxygen + 2 H+ <=> Oleoyl-CoA + 2 Ferricytochrome b5 + 2 H2O (R02222, EC 1.14.19.1). Catalysed by stearoyl-CoA desaturase (Delta-9 desaturase): ABZO31_13335.

This pathway is Fatty acid metabolism - Streptomyces solicamelliae.
KEGG pathway ssoc01212
Class: Pathway map

Modules complete in this genome
- beta-Oxidation, acyl-CoA synthesis (M00086)
- beta-Oxidation (M00087)
